Path2Models BMID000000140330: Benzoxazinoid biosynthesis
Organism: Nostoc sp. (strain PCC 7120 / UTEX 2576)
1 reaction and 2 genes.
The model assigns no subsystems; reactions are grouped by the KEGG pathway of their KEGG reaction, so a group may be only a fragment of its pathway. Arrows are two-way because the pipeline did not curate directions.

reaction | equation | compartment | EC | gene rule | PMID
(1S,2R)-1-C-(indol-3-yl)glycerol 3-phosphate D-glyceraldehyde-3-phosphate-lyase | indole + D-glyceraldehyde 3-phosphate <-> (1S,2R)-1-C-(indol-3-yl)glycerol 3-phosphate(2-) | intracellular | 4.1.2.8, 4.2.1.20 | all0411 or alr4811 | -

Genes: all0411, alr4811